Path2Models BMID000000140876: Cyanoamino acid metabolism
Organism: Amycolatopsis mediterranei S699
10 reactions and 22 genes.
The model assigns no subsystems; reactions are grouped by the KEGG pathway of their KEGG reaction, so a group may be only a fragment of its pathway. Arrows are two-way because the pipeline did not curate directions.

reaction | equation | compartment | EC | gene rule | PMID
MNXR2619_i: 5,10-Methylenetetrahydrofolate:glycine hydroxymethyltransferase | (6R)-5,10-methylenetetrahydrofolate + H2O + glycine ⇌ L-serine + (6S)-5,6,7,8-tetrahydrofolate | intracellular | 2.1.2.1 | RAM_RS09165 [RAM_09215] or glyA [RAM_38815] or RAM_RS44100 [RAM_44940] or gcvT [RAM_09205] | -
MNXR41383_i: (5-Glutamyl)-peptide:amino-acid 5-glutamyltransferase | H2O + gamma-Glutamyl-beta-cyanoalanine ⇌ H(+) + 3-cyano-L-alaninate + L-glutamate | intracellular | 2.3.2.2 | RAM_RS00535 [RAM_00535] or ggt [RAM_14045] or RAM_RS51320 [RAM_28180] | -
MNXR59575_i: gamma-Glutamyl-beta-aminopropiononitrile amidohydrolase | H2O + gamma-glutamyl-beta-aminopropiononitrile ⇌ β-aminopropionitrile + L-glutamate | intracellular | 2.3.2.2 | RAM_RS00535 [RAM_00535] or ggt [RAM_14045] or RAM_RS51320 [RAM_28180] | -
MNXR22682_i: RXN-5341.c | H2O + linamarin ⇌ beta-D-glucose + 2-hydroxy-2-methylpropanenitrile | intracellular | 3.2.1.21 | RAM_RS04760 [RAM_04785] or RAM_RS06535 [RAM_06570] or RAM_RS08675 [RAM_08725] or RAM_RS12325 [RAM_12430] or RAM_RS21840 [RAM_22145] or RAM_RS22620 [RAM_22950] or RAM_RS26090 [RAM_26480] or RAM_RS26350 [RAM_26745] or RAM_RS36585 [RAM_37330] or RAM_RS37175 [RAM_37935] or RAM_RS38145 [RAM_38915] or RAM_RS43365 [RAM_44210] | -
MNXR23958_i: RXN-9674.c | beta-D-glucose + (2R)-2-hydroxy-2-methylbutanenitrile ⇌ lotaustralin + H2O | intracellular | 3.2.1.21 | RAM_RS04760 [RAM_04785] or RAM_RS06535 [RAM_06570] or RAM_RS08675 [RAM_08725] or RAM_RS12325 [RAM_12430] or RAM_RS21840 [RAM_22145] or RAM_RS22620 [RAM_22950] or RAM_RS26090 [RAM_26480] or RAM_RS26350 [RAM_26745] or RAM_RS36585 [RAM_37330] or RAM_RS37175 [RAM_37935] or RAM_RS38145 [RAM_38915] or RAM_RS43365 [RAM_44210] | -
MNXR12066_i: RXN-9588.c | H2O + dhurrin ⇌ beta-D-glucose + (S)-4-hydroxymandelonitrile | intracellular | 3.2.1.-, 3.2.1.21 | RAM_RS04760 [RAM_04785] or RAM_RS06535 [RAM_06570] or RAM_RS08675 [RAM_08725] or RAM_RS12325 [RAM_12430] or RAM_RS21840 [RAM_22145] or RAM_RS22620 [RAM_22950] or RAM_RS26090 [RAM_26480] or RAM_RS26350 [RAM_26745] or RAM_RS36585 [RAM_37330] or RAM_RS37175 [RAM_37935] or RAM_RS38145 [RAM_38915] or RAM_RS43365 [RAM_44210] | -
MNXR8496_i: amygdalin beta-glucosidase | H2O + (R)-amygdalin ⇌ (R)-prunasin + D-glucopyranose | intracellular | 3.2.1.117, 3.2.1.21 | RAM_RS04760 [RAM_04785] or RAM_RS06535 [RAM_06570] or RAM_RS08675 [RAM_08725] or RAM_RS12325 [RAM_12430] or RAM_RS21840 [RAM_22145] or RAM_RS22620 [RAM_22950] or RAM_RS26090 [RAM_26480] or RAM_RS26350 [RAM_26745] or RAM_RS36585 [RAM_37330] or RAM_RS37175 [RAM_37935] or RAM_RS38145 [RAM_38915] or RAM_RS43365 [RAM_44210] | -
MNXR8497_i: (R)-Prunasin beta-D-glucohydrolase | H2O + (R)-prunasin ⇌ mandelonitrile + D-glucopyranose | intracellular | 3.2.1.118, 3.2.1.21 | RAM_RS04760 [RAM_04785] or RAM_RS06535 [RAM_06570] or RAM_RS08675 [RAM_08725] or RAM_RS12325 [RAM_12430] or RAM_RS21840 [RAM_22145] or RAM_RS22620 [RAM_22950] or RAM_RS26090 [RAM_26480] or RAM_RS26350 [RAM_26745] or RAM_RS36585 [RAM_37330] or RAM_RS37175 [RAM_37935] or RAM_RS38145 [RAM_38915] or RAM_RS43365 [RAM_44210] | -
MNXR842_i: L-Asparagine amidohydrolase | NH4(+) + L-aspartate(1-) ⇌ L-asparagine zwitterion + H2O | intracellular | 3.5.1.1, 3.5.1.38, 3.5.5.4 | RAM_RS08750 [RAM_08800] or asnB [RAM_02825] or asnB [RAM_09595] or asnB [RAM_11165] or RAM_RS34810 [RAM_35520] | -
MNXR844_i: L-aspartate:ammonia ligase (AMP-forming) | H(+) + diphosphate(3-) + AMP + L-asparagine zwitterion ⇌ NH4(+) + ATP + L-aspartate(1-) | intracellular | 6.3.1.1, 6.3.5.4 | asnB [RAM_02825] or RAM_RS08750 [RAM_08800] or asnB [RAM_09595] or asnB [RAM_11165] or RAM_RS34810 [RAM_35520] | -